Valine, leucine and isoleucine biosynthesis in Echinicola vietnamensis (strain DSM 17526 / LMG 23754 / KMM 6221)
Subsystem of Path2Models BMID000000142175, a genome-scale metabolic model of Echinicola vietnamensis (strain DSM 17526 / LMG 23754 / KMM 6221). It holds 25 reactions and 15 genes.
The model assigns no subsystems; reactions are grouped by the KEGG pathway of their KEGG reaction, so a group may be only a fragment of its pathway. Arrows are two-way because the pipeline did not curate directions.

- H2O + citraconate(2-) <=> D-erythro-3-methylmalate(2-) in the intracellular. R03898 (EC 4.2.1.35), encoded by Echvi_2059 or Echvi_2060. KEGG R03898.
- NADH(2-) + CO(2) + 2-oxobutanoate <=> D-erythro-3-methylmalate(2-) + NAD(+) in the intracellular. (2R,3S)-3-methylmalate:NAD+ oxidoreductase (EC 1.1.1.85, 1.1.1.n5), encoded by Echvi_2062. KEGG R00994.
- H(+) + NADH(2-) + NH4(+) + 4-methyl-2-oxopentanoate <=> L-leucine zwitterion + H2O + NAD(+) in the intracellular. L-leucine:NAD+ oxidoreductase (deaminating) (EC 1.4.1.9), encoded by Echvi_1756 or Echvi_0009 or Echvi_1626 or Echvi_2202. KEGG R01088.
- 4-methyl-2-oxopentanoate + L-glutamate <=> L-leucine zwitterion + 2-oxoglutarate in the intracellular. L-Leucine:2-oxoglutarate aminotransferase (EC 2.6.1.42, 2.6.1.6, 2.6.1.67), encoded by Echvi_0009 or Echvi_1626 or Echvi_2202 or Echvi_1756. KEGG R01090.
- 3-methyl-2-oxobutanoate + L-glutamate <=> L-valine zwitterion + 2-oxoglutarate in the intracellular. L-Valine:2-oxoglutarate aminotransferase (EC 2.6.1.42, 2.6.1.6), encoded by Echvi_0009 or Echvi_1626 or Echvi_2202 or Echvi_1756. KEGG R01214.
- 2-oxoglutarate + L-isoleucine zwitterion <=> (S)-3-methyl-2-oxovalerate + L-glutamate in the intracellular. L-Isoleucine:2-oxoglutarate aminotransferase (EC 2.6.1.42, 2.6.1.67), encoded by Echvi_0009 or Echvi_1626 or Echvi_2202 or Echvi_1756. KEGG R02199.
- H2O + (S)-3-methyl-2-oxovalerate <=> (2R,3R)-2,3-dihydroxy-3-methylpentanoate in the intracellular. (R)-2,3-Dihydroxy-3-methylpentanoate hydro-lyase (EC 4.2.1.9), encoded by Echvi_2055. KEGG R05070.
- H(+) + (R)-3-hydroxy-3-methyl-2-oxopentanoate + NADPH <=> (2R,3R)-2,3-dihydroxy-3-methylpentanoate + NADP(+) in the intracellular. (R)-2,3-Dihydroxy-3-methylpentanoate:NADP+ oxidoreductase (isomerizing) (EC 1.1.1.86), encoded by Echvi_2058. KEGG R05068.
- H(+) + 3-hydroxy-3-methyl-2-oxobutanoate + NADPH <=> NADP(+) + 2,3-dihydroxy-3-methylbutanoate in the intracellular. (R)-2,3-Dihydroxy-3-methylbutanoate:NADP+ oxidoreductase (isomerizing) (EC 1.1.1.86), encoded by Echvi_2058. KEGG R04440.
- 2,3-dihydroxy-3-methylbutanoate <=> H2O + 3-methyl-2-oxobutanoate in the intracellular. 2,3-Dihydroxy-3-methylbutanoate hydro-lyase (EC 4.2.1.9), encoded by Echvi_2055. KEGG R01209, R04441.
- H2O + acetyl-CoA(4-) + 3-methyl-2-oxobutanoate <=> H(+) + CoA + (2S)-2-isopropylmalate(2-) in the intracellular. acetyl-CoA:3-methyl-2-oxobutanoate C-acetyltransferase (thioester-hydrolysing, carboxymethyl-forming) (EC 2.3.3.13, 4.1.3.12), encoded by Echvi_3833. KEGG R01213.
- (2S)-2-isopropylmalate(2-) <=> 2-isopropylmaleate(2-) + H2O in the intracellular. 2-Isopropylmalate hydro-lyase (EC 4.2.1.33), encoded by Echvi_2059 or Echvi_2060. KEGG R03968.
- (2R,3S)-3-isopropylmalate(2-) <=> 2-isopropylmaleate(2-) + H2O in the intracellular. 3-Isopropylmalate hydro-lyase (EC 4.2.1.33), encoded by Echvi_2059 or Echvi_2060. KEGG R04001.
- H(+) + NADH(2-) + NH4(+) + 3-methyl-2-oxobutanoate <=> L-valine zwitterion + H2O + NAD(+) in the intracellular. L-Valine:NAD+ oxidoreductase(deaminating) (EC 1.4.1.23, 1.4.1.9), encoded by Echvi_1756 or Echvi_0009 or Echvi_1626 or Echvi_2202. KEGG R01434.
- H(+) + NADH(2-) + (2S)-2-isopropyl-3-oxosuccinate(2-) <=> NAD(+) + (2R,3S)-3-isopropylmalate(2-) in the intracellular. 3-Isopropylmalate:NAD+ oxidoreductase (EC 1.1.1.85), encoded by Echvi_2062. KEGG R04426.
- H2O + L-isoleucine zwitterion + NAD(+) <=> H(+) + NADH(2-) + NH4(+) + (S)-3-methyl-2-oxovalerate in the intracellular. L-Isoleucine:NAD+ oxidoreductase(deaminating) (EC 1.4.1.9), encoded by Echvi_1756 or Echvi_0009 or Echvi_1626 or Echvi_2202. KEGG R02196.
- NH4(+) + 2-oxobutanoate <=> L-threonine zwitterion in the intracellular. L-threonine ammonia-lyase (2-oxobutanoate-forming) (EC 4.3.1.19), encoded by Echvi_1189 or Echvi_3354. KEGG R00996.
- 3-methyl-2-oxobutanoate + L-alanine zwitterion <=> L-valine zwitterion + pyruvate in the intracellular. L-Valine:pyruvate aminotransferase (EC 2.6.1.66), encoded by Echvi_0009 or Echvi_1626 or Echvi_1756 or Echvi_2202. KEGG R01215.
- H2O + acetyl-CoA(4-) + pyruvate <=> H(+) + CoA + D-citramalate(2-) in the intracellular. R07399 (EC 2.3.1.182), encoded by Echvi_2061. KEGG R07399.
- H2O + citraconate(2-) <=> D-citramalate(2-) in the intracellular. (R)-2-Methylmalate hydro-lyase (EC 4.2.1.35), encoded by Echvi_2059 or Echvi_2060. KEGG R03896.
- H(+) + 2-oxobutanoate + pyruvate <=> (S)-2-hydroxy-2-ethyl-3-oxobutanoate + CO(2) in the intracellular. pyruvate:2-oxobutanoate acetaldehydetransferase (decarboxylating) (EC 2.2.1.6, 4.1.3.18), encoded by Echvi_2056 or Echvi_2057. KEGG R08648.
- (S)-2-hydroxy-2-ethyl-3-oxobutanoate <=> (R)-3-hydroxy-3-methyl-2-oxopentanoate in the intracellular. (S)-2-Aceto-2-hydroxybutanoate:NADP+ oxidoreductase (isomerizing) (EC 1.1.1.86, 5.4.99.3), encoded by Echvi_2058. KEGG R05069.
- H(+) + 2 pyruvate <=> CO(2) + 2-acetyllactate in the intracellular. pyruvate:pyruvate acetaldehydetransferase (decarboxylating) (EC 2.2.1.6, 4.1.3.18), encoded by Echvi_2056 or Echvi_2057. KEGG R00006, R00226.
- 3-hydroxy-3-methyl-2-oxobutanoate <=> 2-acetyllactate in the intracellular. 2-Acetolactate methylmutase (EC 1.1.1.86, 5.4.99.3), encoded by Echvi_2058. KEGG R03052, R05071.
- H(+) + (2S)-2-isopropyl-3-oxosuccinate(2-) <=> CO(2) + 4-methyl-2-oxopentanoate in the intracellular. R01652 (EC 1.1.1.85), encoded by Echvi_2062. KEGG R01652.

Genes: Echvi_1189, Echvi_3354, Echvi_1756, Echvi_0009, Echvi_1626, Echvi_2202, Echvi_2061, Echvi_2059, Echvi_2060, Echvi_2062, Echvi_2058, Echvi_3833, Echvi_2055, Echvi_2056, Echvi_2057